One subsystem of SRR9205982.asm1 (Gibbons-Lab/2021_microbiome_course_data), a genome-scale metabolic model of an organism or community that the file does not name: 8 reactions and 12 genes.
The model file names no subsystems; reactions are grouped by the subsystem or pathway that their identifiers have in BiGG, VMH, KEGG or MetaCyc, so a group may be only a fragment of its pathway.

1. 1,3-propanediol dehydrogenase, EC 1.1.1.202
   3-Hydroxypropanal + H+ + Nicotinamide adenine dinucleotide - reduced <=> 1,3-Propanediol + Nicotinamide adenine dinucleotide  (cytosol)
   Genes: k141_51_36

2. Glycerol-3-phosphate dehydrogenase (FAD), EC 1.1.5.3, 1.1.99.5
   Flavin adenine dinucleotide oxidized + Glycerol 3-phosphate <=> Dihydroxyacetone phosphate + Flavin adenine dinucleotide reduced  (cytosol)
   Genes: k141_45_75

3. Isobutyryl-CoA mutase, EC 5.4.99.13
   Butanoyl-CoA <=> Isobutyryl-CoA  (cytosol)
   Genes: k141_40_54

4. Inositol 2-dehydrogenase, EC 1.1.1.18
   Myo-Inositol + Nicotinamide adenine dinucleotide => 2-Inosose + H+ + Nicotinamide adenine dinucleotide - reduced  (cytosol)
   Genes: k141_5_67 or k141_69_230 or k141_69_232

5. 3-oxoacid CoA-transferase (Succinyl-CoA: acetoacetate), EC 2.8.3.5
   Acetoacetate + Succinyl-CoA <=> Acetoacetyl-CoA + Succinate  (cytosol)
   Genes: k141_60_154 or k141_74_4

6. Fumarate reductase / succinate dehydrogenase (irreversible) (periplasmic, membrane potential dissipating)
   2 H+ [periplasm] + Menaquinone 8 [cytosol] + Succinate [cytosol] => Fumarate [cytosol] + 2 H+ [cytosol] + Menaquinol 8 [cytosol]
   Genes: k141_5_92 and k141_5_93 and k141_5_94

7. Pyruvate,phosphate dikinase., EC 2.7.9.1
   ATP + Phosphate + Pyruvate => AMP + H+ + Phosphoenolpyruvate + Diphosphate  (cytosol)
   Genes: k141_26_2

8. Vinylacetyl-CoA Delta-isomerase, EC 5.3.3.3
   Vinylacetyl-CoA <=> Crotonoyl-CoA  (cytosol)

Genes: k141_51_36, k141_5_92, k141_5_93, k141_5_94, k141_45_75, k141_40_54, k141_5_67, k141_69_230, k141_69_232, k141_60_154, k141_74_4, k141_26_2

Subsystem: Central Metabolism